L-phenylalanine degradation V in Pseudomonas putida KT2440
Subsystem of Generated from BioCyc Pathway/Genome Database (SystemsBioinformatics/pub-data), a genome-scale metabolic model of Pseudomonas putida KT2440. It holds 3 reactions and 3 genes.
The model file names no subsystems; reactions are grouped by the subsystem or pathway that their identifiers have in BiGG, VMH, KEGG or MetaCyc, so a group may be only a fragment of its pathway.

- a 10-formyltetrahydrofolate + L-phenylalanine + oxygen => L-tyrosine + a 10-formyltetrahydrofolate-4a-carbinolamine in the CCO-CYTOSOL. RXN-13907 (EC 1.14.16.1), encoded by PP_4490. BIOCYC: RXN-13907
- a 10-formyltetrahydrofolate-4a-carbinolamine <=> an N10-formyldihydrofolate + H2O in the CCO-CYTOSOL. RXN-13908 (EC 4.2.1.96), encoded by PP_4491. BIOCYC: RXN-13908
- a 10-formyltetrahydrofolate + NAD+ <=> an N10-formyldihydrofolate + NADH + H+ in the CCO-CYTOSOL. RXN-13909 (EC 1.5.1.34), encoded by PP_2432. BIOCYC: RXN-13909